LF_bin_7_pep (JianfengLiu1/Biohydrogen_GEMs_iMeta): Secondary transporters
Organism: an organism or community that the file does not name
4 reactions and 3 genes.
The model file names no subsystems; reactions are grouped by the subsystem or pathway that their identifiers have in BiGG, VMH, KEGG or MetaCyc, so a group may be only a fragment of its pathway.

- Calcium [cytosol] + Sodium [extracellular space] <-> Calcium [extracellular space] + Sodium [cytosol]. CAt6, no gene assigned. Rhea 29255, 29256; MetaNetX MNXR96460.
- Alpha D-glucose [extracellular space] + H+ [extracellular space] -> Alpha D-glucose [cytosol] + H+ [cytosol]. GLCAt2, encoded by LF_bin_7_GM000673.
- H+ [extracellular space] + Sodium [extracellular space] -> H+ [cytosol] + Sodium [cytosol]. NAt6, encoded by LF_bin_7_GM000480.
- Sodium [extracellular space] + Phosphate [extracellular space] -> Sodium [cytosol] + Phosphate [cytosol]. Major Facilitator(MFS) TCDB:2.A.1.14.6, encoded by LF_bin_7_GM001436. MetaNetX MNXR102849.